One subsystem of EMBL GEMs Papillibacter cinnamivorans DSM 12816, a genome-scale metabolic model of Papillibacter cinnamivorans DSM 12816: 5 reactions and 2 genes.
The model file names no subsystems; reactions are grouped by the subsystem or pathway that their identifiers have in BiGG, VMH, KEGG or MetaCyc, so a group may be only a fragment of its pathway.

- Allantoin + H2O → Allantoate + H+ in the cytosol. Allantoinase (EC 3.5.2.5), encoded by WP_084234634.1.
- CO2 + 5,10-Methylenetetrahydrofolate + NADH + Ammonium → Glycine + NAD+ + 5,6,7,8-Tetrahydrofolate in the cytosol. GLYCL 2 (EC 2.1.2.10), encoded by WP_084233865.1.
- 3 Ubiquinol-8 [cytosol] + 2 H+ [periplasm] + Nitrite [periplasm] → 3 Ubiquinone-8 [cytosol] + 2 H2O [periplasm] + Ammonium [periplasm]. Nitrite Reductase (Ubiquinole-8, periplasm), no gene assigned.
- 3 Menaquinol 8 [cytosol] + 2 H+ [periplasm] + Nitrite [periplasm] → 3 Menaquinone 8 [cytosol] + 2 H2O [periplasm] + Ammonium [periplasm]. Nitrite Reductase (Menaquinole-8, periplasm), no gene assigned.
- 2 H+ + H2O + (-)-Ureidoglycolate → CO2 + Glyoxylate + 2 Ammonium in the cytosol. Ureidoglycolate hydrolase (EC 3.5.3.19), no gene assigned.

Genes: WP_084234634.1, WP_084233865.1

Subsystem: Nitrogen metabolism